# Cornified envelope formation - Oryza sativa japonica (Japanese rice) (RAPDB)
KEGG pathway dosa04382
Organism: Oryza sativa japonica (Japanese rice) (RAPDB) (Eukaryotes > Plants > Monocots > Grass family)
Derived from the reference map by orthology, which does not show that the pathway is active here.
Class: Organismal Systems > Development and regeneration

Genes:
- Os01g0928700: Similar to Serine palmitoyltransferase [K00654; EC 2.3.1.50]
- Os01g0928800: Similar to Serine palmitoyltransferase [K00654; EC 2.3.1.50]
- Os02g0806900: Aminotransferase, class I and II domain containing protein [K00654; EC 2.3.1.50]
- Os03g0252800: Aminotransferase, class I and II domain containing protein [K00654; EC 2.3.1.50]
- Os10g0189600: Aminotransferase, class I and II domain containing protein [K00654; EC 2.3.1.50]
- Os11g0516000: Similar to Serine palmitoyltransferase (Fragment) [K00654; EC 2.3.1.50]
- Os02g0701900: Glucose/ribitol dehydrogenase family protein [K04708; EC 1.1.1.102]
- Os08g0111200: Protein of unknown function DUF608 domain containing protein [K17108; EC 3.2.1.45]
- Os10g0473400: Protein of unknown function DUF608 domain containing protein [K17108; EC 3.2.1.45]
- Os11g0242100: Protein of unknown function DUF608 domain containing protein [K17108; EC 3.2.1.45]
- (RAP-DB) Os02g0217600 (Os02g0217600): Similar to Protein phosphatase 2A [K04382; EC 3.1.3.16]
- (RAP-DB) Os03g0167700 (Os03g0167700): Similar to Serine/threonine protein phosphatase PP2A-3 catalytic subunit (EC 3.1.3.16) [K04382; EC 3.1.3.16]
- (RAP-DB) Os03g0805300 (Os03g0805300): Similar to Phosphoprotein phosphatase 2A isoform 4 [K04382; EC 3.1.3.16]
- (RAP-DB) Os06g0574500 (Os06g0574500): Protein phosphatase 2A [K04382; EC 3.1.3.16]
- Os10g0410600: Similar to Phosphoprotein phosphatase 2A isoform 4 [K04382; EC 3.1.3.16]
- (RAP-DB) Os09g0249700 (Os09g0249700): Protein phosphatase 2A [K03456]
- (RAP-DB) Os02g0224200 (Os02g0224200): Similar to Ser/Thr specific protein phosphatase 2A [K04354]
- Os06g0563300: Similar to Ser/Thr specific protein phosphatase 2A
- (RAP-DB) Os05g0149800 (Os05g0149800): EF-Hand type domain containing protein [K11583]
- (RAP-DB) Os10g0476600 (Os10g0476600): Similar to Protein phosphatase 2A 62 kDa B'' regulatory subunit (Protein phosphatase 2A 62 kDa [K11583]
- (RAP-DB) Os03g0681800 (Os03g0681800): Protein phosphatase 2A, regulatory [K11584]
- (RAP-DB) Os03g0844500 (Os03g0844500): Similar to Protein phosphatase 2A B' regulatory subunit [K11584]
- (RAP-DB) Os04g0485100 (Os04g0485100): Similar to Protein phosphatase 2A B' regulatory subunit [K11584]
- (RAP-DB) Os05g0178400 (Os05g0178400): Similar to Protein phosphatase 2A B'kappa subunit [K11584]
- (RAP-DB) Os05g0555100 (Os05g0555100): Similar to Protein phosphatase 2A B'kappa subunit [K11584]
- (RAP-DB) Os07g0274800 (Os07g0274800): Similar to Protein phosphatase 2A B' regulatory subunit [K11584]
- (RAP-DB) Os08g0122000 (Os08g0122000): Similar to Protein phosphatase 2A B' regulatory subunit [K11584]
